One subsystem of 1305849.3 (emmamglass/Bacterial_Pathogens_GENRE_Database), a genome-scale metabolic model of Enterococcus faecium Aus0085: 5 reactions and 5 genes.
The model file names no subsystems; reactions are grouped by the subsystem or pathway that their identifiers have in BiGG, VMH, KEGG or MetaCyc, so a group may be only a fragment of its pathway.
The model names genes by KEGG entries, such as achr:C2U31_11105. These are probably homologs, not this organism's own genes.

reaction | equation | compartment | EC | gene rule | PMID
Acetate Kinase (Ec:2.7.2.1) | ATP + Acetate ⇌ Acetylphosphate + ADP | cytosol | 2.7.2.1, 2.7.2.15 | achr:C2U31_11105 or efc:EFAU004_02510 | -
Acetyl-Coa:Phosphate Acetyltransferase | Phosphate + Acetyl-CoA ⇌ CoA + Acetylphosphate | cytosol | 2.3.1.8 | efc:EFAU004_00652 | -
3-Sulfino-L-alanine carboxy-lyase | H+ + 3-Sulfinoalanine → Hypotaurine + CO2 | cytosol | 4.1.1.15, 4.1.1.29 | vni:VIBNI_A2557 | -
3-Sulfo-L-Alanine Carboxy-Lyase (Taurine-Forming) | H+ + L-Cysteate → CO2 + Taurine | cytosol | 4.1.1.-, 4.1.1.15, 4.1.1.29 | vni:VIBNI_A2557 | -
(5-L-Glutamyl)-Peptide:Taurine 5-Glutamyltransferase | Taurine + (5-L-Glutamyl)-peptide ⇌ 5-Glutamyl-taurine + Peptide | cytosol | 2.3.2.2 | hpaz:K756_11830 | -

Subsystem: Taurine and hypotaurine metabolism